One subsystem of Lactobacillus psittaci DSM 15354 (Tjmoutinho/Lactobacillus), a genome-scale metabolic model of Lactobacillus psittaci DSM 15354: 5 reactions and 4 genes.
The model file names no subsystems; reactions are grouped by the subsystem or pathway that their identifiers have in BiGG, VMH, KEGG or MetaCyc, so a group may be only a fragment of its pathway.

1. ATP:thiamine diphosphotransferase, EC 2.7.6.2
   ATP + Thiamin <=> AMP + TPP + H+  (cytosol)
   Genes: 1122152_._3_._peg_._420

2. ATP:thiamin-phosphate phosphotransferase, EC 2.7.4.16
   ATP + H+ + Thiamine phosphate <=> ADP + TPP  (cytosol)
   Genes: 1122152_._3_._peg_._280

3. Thiamin hydrolase, EC 3.5.99.2
   H2O + Thiamin => H+ + Toxopyrimidine + 4-Methyl-5--2-hydroxyethyl-thiazole  (cytosol)
   Genes: 1122152_._3_._peg_._1045

4. ATP:4-amino-5-hydroxymethyl-2-methylpyrimidine 5-phosphotransferase, EC 2.7.1.49
   ATP + Toxopyrimidine <=> ADP + H+ + 4-Amino-5-phosphomethyl-2-methylpyrimidine  (cytosol)
   Genes: 1122152_._3_._peg_._1088

5. ATP:4-amino-2-methyl-5-phosphomethylpyrimidine phosphotransferase, EC 2.7.4.7
   ATP + H+ + 4-Amino-5-phosphomethyl-2-methylpyrimidine <=> ADP + 4-Amino-2-methyl-5-diphosphomethylpyrimidine  (cytosol)
   Genes: 1122152_._3_._peg_._1088

Genes: 1122152_._3_._peg_._1088, 1122152_._3_._peg_._420, 1122152_._3_._peg_._1045, 1122152_._3_._peg_._280

Subsystem: Thiamine metabolism